A KEGG organism pathway
Organism: Mycobacterium tuberculosis CCDC5079 (Prokaryotes > Bacteria > Actinomycetota > Mycobacterium)
The steps and any description are KEGG's general ones. This genome's genes are matched to them by orthology.

Reaction sequence 1:
1. Pyruvate + Thiamin diphosphate => 2-(alpha-Hydroxyethyl)thiamine diphosphate. Pyruvate + Thiamin diphosphate <=> 2-(alpha-Hydroxyethyl)thiamine diphosphate + CO2 (R00014, EC 1.2.4.1). Catalysed by pyruvate dehydrogenase E1 component: aceE (CFBS_2373).
2. 2-(alpha-Hydroxyethyl)thiamine diphosphate + Enzyme N6-(lipoyl)lysine <=> [Dihydrolipoyllysine-residue acetyltransferase] S-acetyldihydrolipoyllysine + Thiamin diphosphate (R03270, EC 1.2.4.1). Catalysed by pyruvate dehydrogenase E1 component: aceE.
3. [Dihydrolipoyllysine-residue acetyltransferase] S-acetyldihydrolipoyllysine => Acetyl-CoA + Enzyme N6-(dihydrolipoyl)lysine. Acetyl-CoA + Enzyme N6-(dihydrolipoyl)lysine <=> CoA + [Dihydrolipoyllysine-residue acetyltransferase] S-acetyldihydrolipoyllysine (R02569, EC 2.3.1.12). Catalysed by pyruvate dehydrogenase E2 component (dihydrolipoyllysine-residue acetyltransferase): dlaT (CFBS_2344).
Alternative to steps 1-3: Pyruvate => Acetyl-CoA. Pyruvate + CoA + NAD+ <=> Acetyl-CoA + CO2 + NADH + H+ (R00209, EC 1.2.1.104). Catalysed by pyruvate dehydrogenase E1 component: aceE; dihydrolipoyl dehydrogenase: lpd (CFBS_0480); pyruvate dehydrogenase E2 component (dihydrolipoyllysine-residue acetyltransferase): dlaT.
4. Enzyme N6-(dihydrolipoyl)lysine <=> Enzyme N6-(lipoyl)lysine. Enzyme N6-(dihydrolipoyl)lysine + NAD+ <=> Enzyme N6-(lipoyl)lysine + NADH + H+ (R07618, EC 1.8.1.4). Catalysed by dihydrolipoyl dehydrogenase: lpd.

Reaction sequence 2:
1. Octanoyl-[acp] => [Lipoyl-carrier protein E2]-N6-octanoyl-L-lysine. Octanoyl-[acp] + Lipoyl-carrier protein E2 <=> [Lipoyl-carrier protein E2]-N6-octanoyl-L-lysine + Acyl-carrier protein (R12427, EC 2.3.1.181). Catalysed by lipoyl(octanoyl) transferase: lipB (CFBS_2346).
2. [Lipoyl-carrier protein E2]-N6-octanoyl-L-lysine => Enzyme N6-(dihydrolipoyl)lysine. [Lipoyl-carrier protein E2]-N6-octanoyl-L-lysine + [Fe-S] cluster scaffold protein carrying a [4Fe-4S]2+ cluster + 2 S-Adenosyl-L-methionine + 2 Reduced [2Fe-2S] ferredoxin + 8 H+ <=> Enzyme N6-(dihydrolipoyl)lysine + [Fe-S] cluster scaffold protein + 2 Hydrogen sulfide + 4 Fe2+ + 2 L-Methionine + 2 5'-Deoxyadenosine + 2 Oxidized [2Fe-2S] ferredoxin (R12423, EC 2.8.1.8). Catalysed by lipoyl synthase: lipA (CFBS_2347).
3. From the substrate of step 1: Octanoyl-[acp] => [Glycine cleavage system H]-N6-octanoyl-L-lysine. Octanoyl-[acp] + Glycine cleavage system H <=> [Glycine cleavage system H]-N6-octanoyl-L-lysine + Acyl-carrier protein (R12428, EC 2.3.1.181). Catalysed by lipoyl(octanoyl) transferase: lipB.
4. [Glycine cleavage system H]-N6-octanoyl-L-lysine => Dihydrolipoylprotein. [Glycine cleavage system H]-N6-octanoyl-L-lysine + [Fe-S] cluster scaffold protein carrying a [4Fe-4S]2+ cluster + 2 S-Adenosyl-L-methionine + 2 Reduced [2Fe-2S] ferredoxin + 8 H+ <=> Dihydrolipoylprotein + [Fe-S] cluster scaffold protein + 2 Hydrogen sulfide + 4 Fe2+ + 2 L-Methionine + 2 5'-Deoxyadenosine + 2 Oxidized [2Fe-2S] ferredoxin (R12424, EC 2.8.1.8). Catalysed by lipoyl synthase: lipA.

Reaction sequence 3:
1. Glycine + Lipoylprotein <=> [Protein]-S8-aminomethyldihydrolipoyllysine + CO2 (R03425, EC 1.4.4.2). Catalysed by glycine cleavage system P protein (glycine dehydrogenase): gcvB (CFBS_1924).
2. [Protein]-S8-aminomethyldihydrolipoyllysine + Tetrahydrofolate <=> Dihydrolipoylprotein + 5,10-Methylenetetrahydrofolate + Ammonia (R04125, EC 2.1.2.10). Catalysed by glycine cleavage system T protein (aminomethyltransferase): gcvT (CFBS_2340).
3. Dihydrolipoylprotein <=> Lipoylprotein. Dihydrolipoylprotein + NAD+ <=> Lipoylprotein + NADH + H+ (R03815, EC 1.8.1.4). Catalysed by dihydrolipoyl dehydrogenase: lpd.
4. From the substrate of step 2: Glycine + Tetrahydrofolate => Ammonia + 5,10-Methylenetetrahydrofolate. Glycine + Tetrahydrofolate + NAD+ <=> 5,10-Methylenetetrahydrofolate + Ammonia + CO2 + NADH + H+ (R01221, EC 1.4.1.27). Catalysed by glycine cleavage system P protein (glycine dehydrogenase): gcvB; dihydrolipoyl dehydrogenase: lpd; glycine cleavage system T protein (aminomethyltransferase): gcvT; glycine cleavage system H protein: gcvH (CFBS_1918).

Further reactions:
Links Enzyme N6-(dihydrolipoyl)lysine + 2-Methylpropanoyl-CoA and [Dihydrolipoyllysine-residue (2-methylpropanoyl)transferase] S-(2-methylpropanoyl)dihydrolipoyllysine. 2-Methylpropanoyl-CoA + Enzyme N6-(dihydrolipoyl)lysine <=> CoA + [Dihydrolipoyllysine-residue (2-methylpropanoyl)transferase] S-(2-methylpropanoyl)dihydrolipoyllysine (R02662, EC 2.3.1.168). Catalysed by 2-oxoisovalerate dehydrogenase E2 component (dihydrolipoyl transacylase): pdhC (CFBS_2643).
Links Enzyme N6-(dihydrolipoyl)lysine + (S)-2-Methylbutanoyl-CoA and [Dihydrolipoyllysine-residue (2-methylpropanoyl)transferase] S-(2-methylbutanoyl)dihydrolipoyllysine. (S)-2-Methylbutanoyl-CoA + Enzyme N6-(dihydrolipoyl)lysine <=> CoA + [Dihydrolipoyllysine-residue (2-methylpropanoyl)transferase] S-(2-methylbutanoyl)dihydrolipoyllysine (R03174, EC 2.3.1.168). Catalysed by 2-oxoisovalerate dehydrogenase E2 component (dihydrolipoyl transacylase): pdhC.
Links Enzyme N6-(dihydrolipoyl)lysine + 3-Methylbutanoyl-CoA and [Dihydrolipoyllysine-residue (2-methylpropanoyl)transferase] S-(3-methylbutanoyl)dihydrolipoyllysine. 3-Methylbutanoyl-CoA + Enzyme N6-(dihydrolipoyl)lysine <=> CoA + [Dihydrolipoyllysine-residue (2-methylpropanoyl)transferase] S-(3-methylbutanoyl)dihydrolipoyllysine (R04097, EC 2.3.1.168). Catalysed by 2-oxoisovalerate dehydrogenase E2 component (dihydrolipoyl transacylase): pdhC.
2-Oxoglutarate + Thiamin diphosphate => 3-Carboxy-1-hydroxypropyl-ThPP. 2-Oxoglutarate + Thiamin diphosphate <=> 3-Carboxy-1-hydroxypropyl-ThPP + CO2 (R00621, EC 1.2.4.2). Catalysed by multifunctional 2-oxoglutarate metabolism enzyme: kgd (CFBS_1328).
3-Carboxy-1-hydroxypropyl-ThPP + Enzyme N6-(lipoyl)lysine <=> [Dihydrolipoyllysine-residue succinyltransferase] S-succinyldihydrolipoyllysine + Thiamin diphosphate (R03316, EC 1.2.4.2). Catalysed by multifunctional 2-oxoglutarate metabolism enzyme: kgd.
Links Thiamin diphosphate + 3-Methyl-2-oxobutanoic acid and 2-Methyl-1-hydroxypropyl-ThPP. 3-Methyl-2-oxobutanoic acid + Thiamin diphosphate <=> 2-Methyl-1-hydroxypropyl-ThPP + CO2 (R07599, EC 1.2.4.4). Catalysed by 2-oxoisovalerate dehydrogenase E1 component subunit alpha: pdhA (CFBS_2645); 2-oxoisovalerate dehydrogenase E1 component subunit beta: pdhB (CFBS_2644).
Links 2-Methyl-1-hydroxypropyl-ThPP + Enzyme N6-(lipoyl)lysine and Thiamin diphosphate + [Dihydrolipoyllysine-residue (2-methylpropanoyl)transferase] S-(2-methylpropanoyl)dihydrolipoyllysine. 2-Methyl-1-hydroxypropyl-ThPP + Enzyme N6-(lipoyl)lysine <=> [Dihydrolipoyllysine-residue (2-methylpropanoyl)transferase] S-(2-methylpropanoyl)dihydrolipoyllysine + Thiamin diphosphate (R07600, EC 1.2.4.4). Catalysed by 2-oxoisovalerate dehydrogenase E1 component subunit alpha: pdhA; 2-oxoisovalerate dehydrogenase E1 component subunit beta: pdhB.
Links Thiamin diphosphate + 4-Methyl-2-oxopentanoate and 3-Methyl-1-hydroxybutyl-ThPP. 4-Methyl-2-oxopentanoate + Thiamin diphosphate <=> 3-Methyl-1-hydroxybutyl-ThPP + CO2 (R07601, EC 1.2.4.4). Catalysed by 2-oxoisovalerate dehydrogenase E1 component subunit alpha: pdhA; 2-oxoisovalerate dehydrogenase E1 component subunit beta: pdhB.
Links 3-Methyl-1-hydroxybutyl-ThPP + Enzyme N6-(lipoyl)lysine and Thiamin diphosphate + [Dihydrolipoyllysine-residue (2-methylpropanoyl)transferase] S-(3-methylbutanoyl)dihydrolipoyllysine. 3-Methyl-1-hydroxybutyl-ThPP + Enzyme N6-(lipoyl)lysine <=> [Dihydrolipoyllysine-residue (2-methylpropanoyl)transferase] S-(3-methylbutanoyl)dihydrolipoyllysine + Thiamin diphosphate (R07602, EC 1.2.4.4). Catalysed by 2-oxoisovalerate dehydrogenase E1 component subunit alpha: pdhA; 2-oxoisovalerate dehydrogenase E1 component subunit beta: pdhB.
Links Thiamin diphosphate + (S)-3-Methyl-2-oxopentanoic acid and 2-Methyl-1-hydroxybutyl-ThPP. (S)-3-Methyl-2-oxopentanoic acid + Thiamin diphosphate <=> 2-Methyl-1-hydroxybutyl-ThPP + CO2 (R07603, EC 1.2.4.4). Catalysed by 2-oxoisovalerate dehydrogenase E1 component subunit alpha: pdhA; 2-oxoisovalerate dehydrogenase E1 component subunit beta: pdhB.
Links 2-Methyl-1-hydroxybutyl-ThPP + Enzyme N6-(lipoyl)lysine and Thiamin diphosphate + [Dihydrolipoyllysine-residue (2-methylpropanoyl)transferase] S-(2-methylbutanoyl)dihydrolipoyllysine. 2-Methyl-1-hydroxybutyl-ThPP + Enzyme N6-(lipoyl)lysine <=> [Dihydrolipoyllysine-residue (2-methylpropanoyl)transferase] S-(2-methylbutanoyl)dihydrolipoyllysine + Thiamin diphosphate (R07604, EC 1.2.4.4). Catalysed by 2-oxoisovalerate dehydrogenase E1 component subunit alpha: pdhA; 2-oxoisovalerate dehydrogenase E1 component subunit beta: pdhB.
[Dihydrolipoyllysine-residue succinyltransferase] S-succinyldihydrolipoyllysine => Succinyl-CoA + Enzyme N6-(dihydrolipoyl)lysine. Succinyl-CoA + Enzyme N6-(dihydrolipoyl)lysine <=> CoA + [Dihydrolipoyllysine-residue succinyltransferase] S-succinyldihydrolipoyllysine (R02570, EC 2.3.1.61). Catalysed by multifunctional 2-oxoglutarate metabolism enzyme: kgd.

This pathway is Lipoic acid metabolism - Mycobacterium tuberculosis CCDC5079.
KEGG pathway mtur00785
Class: Metabolism > Metabolism of cofactors and vitamins

Modules complete in this genome:
Glycine cleavage system (M00621)
Pyruvate oxidation, pyruvate => acetyl-CoA (M00307)
Lipoic acid biosynthesis, plants and bacteria, octanoyl-ACP => dihydrolipoyl-E2/H (M00881)
